One subsystem of Path2Models BMID000000140542, a genome-scale metabolic model of Bacillus atrophaeus (strain 1942): 1 reaction and 1 gene.
The model assigns no subsystems; reactions are grouped by the KEGG pathway of their KEGG reaction, so a group may be only a fragment of its pathway. Arrows are two-way because the pipeline did not curate directions.

1. FMNH2:NAD+ oxidoreductase, EC 1.5.1.-, 1.5.1.29, 1.5.1.39, 1.5.1.41, 1.5.1.42
   2 H(+) + NADH(2-) + flavin mononucleotide ⇌ FMNH2 + NAD(+)  (intracellular)
   Genes: MetaCyc_GHTA_519_MONOMER
   KEGG R05705

Subsystem: Biosynthesis of type II polyketide products